A KEGG organism pathway
Organism: Variovorax sp. EBFNA2 (Prokaryotes > Bacteria > Betaproteobacteria > Variovorax)
Projected from a reference pathway through KEGG orthologs, so not all of it need apply to this organism.
Only part of this genome's gene assignments is listed here.

## Genes
epsC (RZE79_16335): serine O-acetyltransferase [K00640; EC 2.3.1.30]
cysE (RZE79_20960): serine O-acetyltransferase [K00640; EC 2.3.1.30]
pgaC (RZE79_03335): poly-beta-1,6-N-acetyl-D-glucosamine synthase [K11936; EC 2.4.1.-]

The pathway described above: Exopolysaccharide biosynthesis - Variovorax sp. EBFNA2
KEGG pathway vae00543
Class: Metabolism > Glycan biosynthesis and metabolism

Extracellular polysaccharides or exopolysaccharides (EPS) are diverse macromolecules synthesized by microorganisms and secreted into the surrounding environment. Major parts of biofilms for bacterial communities are formed by exopolysaccharides, such as colonic acid, alginate, Psl polysaccharide, poly-N-acetyl-glucosamine and vibrio polysaccharide. Other examples of EPSs include amylovoran and stewartan in plant-pathogenic bacteria, as well as industrially used xanthan.
